# Metabolic pathways - Labrenzia sp. CP4 (part 6 of 9)
KEGG pathway lap01100
Organism: Labrenzia sp. CP4 (Prokaryotes > Bacteria > Alphaproteobacteria > Labrenzia)
Projected from a reference pathway through KEGG orthologs, so not all of it need apply to this organism.
Only part of this genome's gene assignments is listed here.

Further reactions
  Indoleglycerol phosphate <=> Indole. Indoleglycerol phosphate <=> Indole + D-Glyceraldehyde 3-phosphate (R02340, EC 4.2.1.20). Catalysed by tryptophan synthase alpha chain: trpA; tryptophan synthase beta chain: ACP90_00715.
  Acetate <=> Acetyl phosphate. ATP + Acetate <=> ADP + Acetyl phosphate (R00315, EC 2.7.2.1). Catalysed by acetate kinase: ACP90_24390.
  Acetate <=> Acetyl-CoA. ATP + Acetate + CoA <=> AMP + Diphosphate + Acetyl-CoA (R00235, EC 6.2.1.1). Catalysed by acetyl-CoA synthetase: ACP90_00985, ACP90_02520, ACP90_03090.
  5,10-Methylenetetrahydrofolate <=> 5-Methyltetrahydrofolate. 5-Methyltetrahydrofolate + NAD+ <=> 5,10-Methylenetetrahydrofolate + NADH + H+ (R07168, EC 1.5.1.54). Catalysed by methylenetetrahydrofolate reductase (NADH): ACP90_11350, ACP90_17750.
  L-4-Hydroxyphenylglycine + L-Arginine + L-Serine <=> Nocardicin G. 5 ATP + 3 L-4-Hydroxyphenylglycine + L-Arginine + L-Serine + H2O <=> 5 AMP + 5 Diphosphate + Nocardicin G + L-4-Hydroxyphenylglycyl-L-arginine (R10880). Catalysed by MbtH protein: ACP90_16475.
  Thiamin monophosphate <=> Thiamine. Thiamin monophosphate + H2O <=> Thiamine + Orthophosphate (R02135, EC 3.1.3.1, 3.1.3.100). Catalysed by alkaline phosphatase: ACP90_05345; ribosome biogenesis GTPase / thiamine phosphate phosphatase: ACP90_00210.
  L-Tryptophan <=> Tryptamine. L-Tryptophan <=> Tryptamine + CO2 (R00685, EC 4.1.1.105, 4.1.1.28). Catalysed by aromatic-L-amino-acid/L-tryptophan decarboxylase: ACP90_06670.
  2-trans,6-trans-Farnesal <=> Farnesoic acid. 2-trans,6-trans-Farnesal + NAD+ + H2O <=> Farnesoic acid + NADH + H+ (R08146, EC 1.2.1.3). Catalysed by aldehyde dehydrogenase (NAD+): ACP90_03620, ACP90_11100, ACP90_18640, ACP90_22070.
  (S)-Malate <=> Glyoxylate. (S)-Malate + CoA <=> Acetyl-CoA + H2O + Glyoxylate (R00472, EC 2.3.3.9). Catalysed by malate synthase: ACP90_22085.
  Naphthalene <=> cis-1,2-Dihydronaphthalene-1,2-diol. Naphthalene + Oxygen + NADH + H+ <=> cis-1,2-Dihydronaphthalene-1,2-diol + NAD+ (R02968, EC 1.14.12.12). Catalysed by naphthalene 1,2-dioxygenase ferredoxin reductase component: ACP90_27015.
  5-Hydroxyisourate <=> 5-Hydroxy-2-oxo-4-ureido-2,5-dihydro-1H-imidazole-5-carboxylate. 5-Hydroxyisourate + H2O <=> 5-Hydroxy-2-oxo-4-ureido-2,5-dihydro-1H-imidazole-5-carboxylate (R06601, EC 3.5.2.17). Catalysed by 5-hydroxyisourate hydrolase: ACP90_23530.
  (S)-Allantoin <=> Allantoate. (S)-Allantoin + H2O <=> Allantoate (R02425, EC 3.5.2.5). Catalysed by allantoinase: ACP90_23535.
  Maleic acid <=> Fumarate (R01087, EC 5.2.1.1). Catalysed by maleate isomerase: ACP90_02915.
  L-Threonine <=> 2-Oxobutanoate. L-Threonine <=> 2-Oxobutanoate + Ammonia (R00996, EC 4.3.1.19). Catalysed by threonine dehydratase: ACP90_10065, eutB, ACP90_18065, ACP90_23410.
  (Gal)1 (GlcNAc)2 (S)1 <=> (Gal)1 (GlcNAc)1 (S)1. G13074 + H2O <=> G01391 + N-Acetyl-D-glucosamine (R07809, EC 3.2.1.52). Catalysed by hexosaminidase: ACP90_15475.
  (Gal)1 (GlcNAc)2 (S)2 <=> (Gal)1 (GlcNAc)1 (S)1. G13073 + H2O <=> G01391 + N-Acetyl-D-glucosamine 6-sulfate (R07810, EC 3.2.1.52). Catalysed by hexosaminidase: ACP90_15475.
  7,8-Dihydroneopterin 3'-triphosphate <=> 6-Pyruvoyltetrahydropterin. 7,8-Dihydroneopterin 3'-triphosphate <=> 6-Pyruvoyltetrahydropterin + Triphosphate (R04286, EC 4.2.3.12). Catalysed by 6-pyruvoyltetrahydropterin/6-carboxytetrahydropterin synthase: ACP90_02340.
  N-Acetyl-D-mannosamine 6-phosphate <=> N-Acetylneuraminate 9-phosphate. N-Acetylneuraminate 9-phosphate + Orthophosphate <=> N-Acetyl-D-mannosamine 6-phosphate + Phosphoenolpyruvate + H2O (R04435, EC 2.5.1.56). Catalysed by N-acetylneuraminate synthase: ACP90_17630.
  L-Tyrosine <=> Tyramine. L-Tyrosine <=> Tyramine + CO2 (R00736, EC 4.1.1.28). Catalysed by aromatic-L-amino-acid/L-tryptophan decarboxylase: ACP90_06670.
  Ammonia <=> L-Glutamine. ATP + L-Glutamate + Ammonia <=> ADP + Orthophosphate + L-Glutamine (R00253, EC 6.3.1.2). Catalysed by glutamine synthetase: ACP90_05860, glnA (ACP90_13575), ACP90_23775, ACP90_23785.
  (2R)-3-Sulfolactate <=> 3-Sulfopyruvate. (2R)-3-Sulfolactate + NAD+ <=> 3-Sulfopyruvate + NADH + H+ (R07136, EC 1.1.1.37). Catalysed by malate dehydrogenase: ACP90_25650.
  3-Oxopropanoate <=> Acetyl-CoA. 3-Oxopropanoate + CoA + NAD+ <=> Acetyl-CoA + CO2 + NADH + H+ (R00705, EC 1.2.1.18, 1.2.1.27). Catalysed by malonate-semialdehyde dehydrogenase (acetylating) / methylmalonate-semialdehyde dehydrogenase: ACP90_16580.
  3-Oxopropanoate <=> Acetyl-CoA. 3-Oxopropanoate + CoA + NADP+ <=> Acetyl-CoA + CO2 + NADPH + H+ (R00706, EC 1.2.1.18). Catalysed by malonate-semialdehyde dehydrogenase (acetylating) / methylmalonate-semialdehyde dehydrogenase: ACP90_16580.
  O-Phospho-L-homoserine <=> L-Threonine. O-Phospho-L-homoserine + H2O <=> L-Threonine + Orthophosphate (R01466, EC 4.2.3.1). Catalysed by threonine synthase: ACP90_22930.
  Nitrate <=> Nitrite. 2 Ferrocytochrome + Nitrate <=> 2 Ferricytochrome + Nitrite + H2O (R03071, EC 1.9.6.1). Catalysed by nitrate reductase (cytochrome): ACP90_12230.
  Trimethylamine <=> 2-(Methylthio)ethanesulfonate. Trimethylamine + Coenzyme M <=> 2-(Methylthio)ethanesulfonate + Dimethylamine (R09124, EC 2.1.1.250). Catalysed by trimethylamine---corrinoid protein Co-methyltransferase: ACP90_05185, ACP90_16140, ACP90_26455.
  D-Galacturonate <=> D-Tagaturonate (R01983, EC 5.3.1.12). Catalysed by glucuronate isomerase: ACP90_06635.
  Acetoacetate <=> (R)-3-Hydroxybutanoate. (R)-3-Hydroxybutanoate + NAD+ <=> Acetoacetate + NADH + H+ (R01361, EC 1.1.1.30). Catalysed by 3-hydroxybutyrate dehydrogenase: ACP90_02375, ACP90_10555.
  3-Aminopropanal <=> beta-Alanine. 3-Aminopropanal + NAD+ + H2O <=> beta-Alanine + NADH + H+ (R00904, EC 1.2.1.3). Catalysed by aldehyde dehydrogenase (NAD+): ACP90_03620, ACP90_11100, ACP90_18640, ACP90_22070.
  L-Histidine <=> Hercynine. L-Histidine + 3 S-Adenosyl-L-methionine + H+ <=> Hercynine + 3 S-Adenosyl-L-homocysteine (R01169, EC 2.1.1.44). Catalysed by L-histidine Nalpha-methyltransferase: ACP90_18380.
  UDP-2-acetamido-2-deoxy-alpha-D-ribo-hex-3-uluronate <=> UDP-2-acetamido-3-amino-2,3-dideoxy-alpha-D-glucuronate. UDP-2-acetamido-2-deoxy-alpha-D-ribo-hex-3-uluronate + L-Glutamate <=> UDP-2-acetamido-3-amino-2,3-dideoxy-alpha-D-glucuronate + 2-Oxoglutarate (R10141, EC 2.6.1.98). Catalysed by UDP-2-acetamido-2-deoxy-ribo-hexuluronate aminotransferase: ACP90_06240.
  S,S-Dimethyl-beta-propiothetin <=> Dimethyl sulfide + Acrylic acid (R02574, EC 4.4.1.3). Catalysed by dimethylpropiothetin dethiomethylase: ACP90_08210.
  1D-myo-Inositol 3-phosphate <=> myo-Inositol. 1D-myo-Inositol 3-phosphate + H2O <=> myo-Inositol + Orthophosphate (R01187, EC 3.1.3.25). Catalysed by myo-inositol-1(or 4)-monophosphatase: ACP90_03150, ACP90_04740, ACP90_17320, ACP90_23040.
  Agmatine <=> Putrescine. Agmatine + H2O <=> Putrescine + Urea (R01157, EC 3.5.3.11). Catalysed by agmatinase: ACP90_00325, ACP90_07265, ACP90_14640, ACP90_16070.
  N4-Acetylaminobutanal <=> 4-Acetamidobutanoate. N4-Acetylaminobutanal + NAD+ + H2O <=> 4-Acetamidobutanoate + NADH + H+ (R05050, EC 1.2.1.3). Catalysed by aldehyde dehydrogenase (NAD+): ACP90_03620, ACP90_11100, ACP90_18640, ACP90_22070.
  gamma-Glutamyl-gamma-aminobutyraldehyde <=> 4-(L-gamma-Glutamylamino)butanoate. gamma-Glutamyl-gamma-aminobutyraldehyde + NAD+ + H2O <=> 4-(L-gamma-Glutamylamino)butanoate + NADH + H+ (R07417, EC 1.2.1.99). Catalysed by 4-(gamma-glutamylamino)butanal dehydrogenase: ACP90_06755, ACP90_26490.
  gamma-Glutamyl-gamma-aminobutyraldehyde <=> 4-(L-gamma-Glutamylamino)butanoate. gamma-Glutamyl-gamma-aminobutyraldehyde + NADP+ + H2O <=> 4-(L-gamma-Glutamylamino)butanoate + NADPH + H+ (R07418, EC 1.2.1.99). Catalysed by 4-(gamma-glutamylamino)butanal dehydrogenase: ACP90_06755, ACP90_26490.
  5-Hydroxy-L-tryptophan <=> Serotonin. 5-Hydroxy-L-tryptophan <=> Serotonin + CO2 (R02701, EC 4.1.1.28). Catalysed by aromatic-L-amino-acid/L-tryptophan decarboxylase: ACP90_06670.
  6-Phospho-D-gluconate <=> 2-Dehydro-3-deoxy-6-phospho-D-gluconate. 6-Phospho-D-gluconate <=> 2-Dehydro-3-deoxy-6-phospho-D-gluconate + H2O (R02036, EC 4.2.1.12). Catalysed by phosphogluconate dehydratase: ACP90_09920.
  1-Acyl-sn-glycerol 3-phosphate <=> Phosphatidate. Phosphatidate + CoA <=> 1-Acyl-sn-glycerol 3-phosphate + Acyl-CoA (R02241, EC 2.3.1.51). Catalysed by 1-acyl-sn-glycerol-3-phosphate acyltransferase: ACP90_01210.
  (S)-1-Pyrroline-5-carboxylate <=> L-Proline. L-Proline + NAD+ <=> (S)-1-Pyrroline-5-carboxylate + NADH + H+ (R01248, EC 1.5.1.2). Catalysed by pyrroline-5-carboxylate reductase: ACP90_03855, ACP90_07430, ACP90_21715.
  dTDP-4-oxo-6-deoxy-D-glucose <=> dTDP-4-amino-4,6-dideoxy-D-galactose. dTDP-4-amino-4,6-dideoxy-D-galactose + 2-Oxoglutarate <=> dTDP-4-oxo-6-deoxy-D-glucose + L-Glutamate (R04438, EC 2.6.1.59). Catalysed by dTDP-4-amino-4,6-dideoxygalactose transaminase: ACP90_07770.
  Prephenate <=> 3-(4-Hydroxyphenyl)pyruvate. Prephenate + NAD+ <=> 3-(4-Hydroxyphenyl)pyruvate + CO2 + NADH + H+ (R01728, EC 1.3.1.12). Catalysed by cyclohexadieny/prephenate dehydrogenase: ACP90_01465.
  L-Arogenate <=> L-Tyrosine. L-Arogenate + NAD+ <=> L-Tyrosine + CO2 + NADH + H+ (R00732, EC 1.3.1.43). Catalysed by cyclohexadieny/prephenate dehydrogenase: ACP90_01465.
  L-Arogenate <=> L-Phenylalanine. L-Arogenate <=> L-Phenylalanine + H2O + CO2 (R00691, EC 4.2.1.51). Catalysed by prephenate dehydratase: ACP90_25880; chorismate mutase / prephenate dehydratase: ACP90_01455.
  N-Acetyl-D-mannosamine <=> N-Acetylneuraminate. N-Acetylneuraminate + Orthophosphate <=> N-Acetyl-D-mannosamine + Phosphoenolpyruvate + H2O (R01804, EC 2.5.1.56). Catalysed by N-acetylneuraminate synthase: ACP90_17630.
  UDP-glucose <=> UDP-6-sulfoquinovose. UDP-glucose + Sulfite <=> UDP-6-sulfoquinovose + H2O (R05775, EC 3.13.1.1). Catalysed by UDP-sulfoquinovose synthase: ACP90_12945.
  6-Dehydro-D-glucose <=> D-Glucose. D-Glucose + NADP+ <=> 6-Dehydro-D-glucose + NADPH + H+ (R12997, EC 1.1.1.432). Catalysed by 6-dehydroglucose reductase: ACP90_18315.
  D-Glucose 1-phosphate <=> D-Glucose 6-phosphate (R08639, EC 5.4.2.2). Catalysed by phosphomannomutase / phosphoglucomutase: ACP90_24415.
  D-Arginine <=> 5-Guanidino-2-oxopentanoate. D-Arginine + Acceptor + H2O <=> 5-Guanidino-2-oxopentanoate + Ammonia + Reduced acceptor (R11018, EC 1.4.99.6). Catalysed by D-arginine dehydrogenase: ACP90_00375, ACP90_22400.
  Hexadecanoic acid <=> Palmitoyl-CoA. ATP + Hexadecanoic acid + CoA <=> AMP + Palmitoyl-CoA + Diphosphate (R01280, EC 6.2.1.3). Catalysed by long-chain-fatty-acid---CoA ligase: ACP90_04390, ACP90_09965, ACP90_10550.
  Ubiquinone + NADH + H+ => Ubiquinol + NAD+. Ubiquinone + NADH + H+ + 4 H+ <=> Ubiquinol + NAD+ + 4 H+ (R11945, EC 7.1.1.2). Catalysed by NADH-quinone oxidoreductase subunit A: ACP90_13665; NADH-quinone oxidoreductase subunit B: ACP90_13670; NADH-quinone oxidoreductase subunit C: ACP90_13675; NADH-quinone oxidoreductase subunit D: ACP90_13685; NADH-quinone oxidoreductase subunit E: ACP90_13690; NADH-quinone oxidoreductase subunit F: ACP90_13695; NADH-quinone oxidoreductase subunit G: ACP90_13700; NADH-quinone oxidoreductase subunit H: ACP90_13705; NADH-quinone oxidoreductase subunit I: ACP90_13715; NADH-quinone oxidoreductase subunit J: ACP90_13720; NADH-quinone oxidoreductase subunit K: ACP90_13725; NADH-quinone oxidoreductase subunit L: ACP90_13730; NADH-quinone oxidoreductase subunit M: ACP90_13735; NADH-quinone oxidoreductase subunit N: ACP90_13740.
  D-Ribose 5-phosphate <=> 5-Phospho-alpha-D-ribose 1-diphosphate. ATP + D-Ribose 5-phosphate <=> AMP + 5-Phospho-alpha-D-ribose 1-diphosphate (R01049, EC 2.7.6.1). Catalysed by ribose-phosphate pyrophosphokinase: ACP90_07390.
  Thiosulfate <=> Sulfate. Thiosulfate + 5 H2O + 8 Ferricytochrome c <=> 2 Sulfate + 8 Ferrocytochrome c + 10 H+ (R10151). Catalysed by L-cysteine S-thiosulfotransferase: ACP90_06505; L-cysteine S-thiosulfotransferase: ACP90_06520; S-sulfosulfanyl-L-cysteine sulfohydrolase: ACP90_06500; S-disulfanyl-L-cysteine oxidoreductase SoxD: ACP90_06490.
  Salicylate <=> 2,5-Dihydroxybenzoate. Salicylate + NADH + Oxygen + H+ <=> 2,5-Dihydroxybenzoate + NAD+ + H2O (R07709, EC 1.14.13.172). Catalysed by naphthalene 1,2-dioxygenase ferredoxin reductase component: ACP90_27015.
  Salicylate <=> 2,5-Dihydroxybenzoate. Salicylate + NADPH + Oxygen + H+ <=> 2,5-Dihydroxybenzoate + NADP+ + H2O (R07710, EC 1.14.13.172). Catalysed by naphthalene 1,2-dioxygenase ferredoxin reductase component: ACP90_27015.
  2-Oxoadipate <=> Glutaryl-CoA. 2-Oxoadipate + CoA + NAD+ <=> Glutaryl-CoA + CO2 + NADH + H+ (R01933, EC 1.2.1.-). Catalysed by dihydrolipoyl dehydrogenase: ACP90_14370, ACP90_25605; 2-oxoglutarate dehydrogenase E2 component (dihydrolipoamide succinyltransferase): ACP90_25625.
  3-Dehydroshikimate <=> 3,4-Dihydroxybenzoate. 3-Dehydroshikimate <=> 3,4-Dihydroxybenzoate + H2O (R01627, EC 4.2.1.118). Catalysed by 3-dehydroshikimate dehydratase: ACP90_08165, ACP90_08355.
  6-Deoxy-6-sulfo-D-fructose <=> 6-Deoxy-6-sulfo-D-fructose 1-phosphate. ATP + 6-Deoxy-6-sulfo-D-fructose <=> ADP + 6-Deoxy-6-sulfo-D-fructose 1-phosphate (R10970, EC 2.7.1.184). Catalysed by sulfofructose kinase: ACP90_16930.
  Malonyl-[acyl-carrier protein] + Hexadecanoyl-[acp] <=> 3-Oxostearoyl-[acp]. Hexadecanoyl-[acp] + Malonyl-[acyl-carrier protein] <=> 3-Oxostearoyl-[acp] + Acyl-carrier protein + CO2 (R07762, EC 2.3.1.179, 2.3.1.41). Catalysed by 3-oxoacyl-[acyl-carrier-protein] synthase I: ACP90_00770; 3-oxoacyl-[acyl-carrier-protein] synthase II: ACP90_17240, ACP90_19960.
  3-Oxostearoyl-[acp] <=> (3R)-3-Hydroxyoctadecanoyl-[acyl-carrier protein]. 3-Oxostearoyl-[acp] + NADPH + H+ <=> (3R)-3-Hydroxyoctadecanoyl-[acyl-carrier protein] + NADP+ (R07763, EC 1.1.1.100). Catalysed by 3-oxoacyl-[acyl-carrier protein] reductase: ACP90_01860, ACP90_10050, ACP90_17250, fabG, ACP90_19090.
  (3R)-3-Hydroxyoctadecanoyl-[acyl-carrier protein] <=> (2E)-Octadecenoyl-[acp]. (3R)-3-Hydroxyoctadecanoyl-[acyl-carrier protein] <=> (2E)-Octadecenoyl-[acp] + H2O (R07764, EC 2.3.1.-, 4.2.1.-). Catalysed by 3-hydroxyacyl-[acyl-carrier-protein] dehydratase: ACP90_13880.
  (2E)-Octadecenoyl-[acp] <=> Octadecanoyl-[acyl-carrier protein]. (2E)-Octadecenoyl-[acp] + NADH + H+ <=> Octadecanoyl-[acyl-carrier protein] + NAD+ (R07765, EC 1.3.1.9). Catalysed by enoyl-[acyl-carrier protein] reductase I: ACP90_00775, ACP90_20020, ACP90_22240.
  Retinol <=> Retinal. Retinol + NAD+ <=> Retinal + NADH + H+ (R02124, EC 1.1.1.1). Catalysed by S-(hydroxymethyl)glutathione dehydrogenase / alcohol dehydrogenase: ACP90_15955.
  CoA <=> Acyl-carrier protein. CoA + Apo-[acyl-carrier protein] <=> Adenosine 3',5'-bisphosphate + Acyl-carrier protein (R01625, EC 2.7.8.7). Catalysed by holo-[acyl-carrier protein] synthase: ACP90_18120.
  Pantetheine 4'-phosphate <=> Dephospho-CoA. Dephospho-CoA + H2O <=> Pantetheine 4'-phosphate + AMP (R03036, EC 3.6.1.9). Catalysed by nucleoside triphosphate diphosphatase: ACP90_14470.
  Acetyl-CoA <=> Malonyl-CoA. Malonyl-CoA <=> Acetyl-CoA + CO2 (R00233, EC 4.1.1.9). Catalysed by malonyl-CoA decarboxylase: ACP90_09810, ACP90_22515.
  Butanoyl-CoA <=> Acetoacetyl-CoA. Butanoyl-CoA + Acetoacetate <=> Butanoic acid + Acetoacetyl-CoA (R01365, EC 2.8.3.9). Catalysed by acetate CoA/acetoacetate CoA-transferase alpha subunit: ACP90_09215; acetate CoA/acetoacetate CoA-transferase beta subunit: ACP90_09210.
  Acetoacetyl-CoA <=> Acetoacetate. Succinyl-CoA + Acetoacetate <=> Succinate + Acetoacetyl-CoA (R00410, EC 2.8.3.5). Catalysed by 3-oxoacid CoA-transferase subunit A: ACP90_23735; 3-oxoacid CoA-transferase subunit B: ACP90_23730.
  Acetoacetyl-CoA <=> Acetoacetate. Acetoacetyl-CoA + Acetate <=> Acetoacetate + Acetyl-CoA (R01359, EC 2.8.3.8). Catalysed by acetate CoA/acetoacetate CoA-transferase alpha subunit: ACP90_09215; acetate CoA/acetoacetate CoA-transferase beta subunit: ACP90_09210.
  Acetoacetyl-CoA <=> (S)-3-Hydroxybutanoyl-CoA. (S)-3-Hydroxybutanoyl-CoA + NADP+ <=> Acetoacetyl-CoA + NADPH + H+ (R01976, EC 1.1.1.157). Catalysed by 3-hydroxybutyryl-CoA dehydrogenase: ACP90_01130.
  (S)-3-Hydroxybutanoyl-CoA <=> (R)-3-Hydroxybutanoyl-CoA (R03276, EC 5.1.2.3). Catalysed by 3-hydroxyacyl-CoA dehydrogenase / enoyl-CoA hydratase / 3-hydroxybutyryl-CoA epimerase: ACP90_21660.
  (R)-3-Hydroxybutanoyl-CoA <=> Poly-beta-hydroxybutyrate. n (R)-3-Hydroxybutanoyl-CoA <=> Poly-beta-hydroxybutyrate + n CoA (R04254, EC 2.3.1.304). Catalysed by poly[(R)-3-hydroxyalkanoate] polymerase subunit PhaC: ACP90_16050.
  Poly-beta-hydroxybutyrate <=> (R)-3-((R)-3-Hydroxybutanoyloxy)butanoate. Poly-beta-hydroxybutyrate + H2O <=> Poly[(R)-3-hydroxybutanoate]x + (R)-3-((R)-3-Hydroxybutanoyloxy)butanoate (R05118, EC 3.1.1.75). Catalysed by poly(3-hydroxybutyrate) depolymerase: ACP90_00540.
  Episterol <=> 5,7,24(28)-Ergostatrienol. Episterol + 2 Ferrocytochrome b5 + Oxygen + 2 H+ <=> 5,7,24(28)-Ergostatrienol + 2 Ferricytochrome b5 + 2 H2O (R07505). Catalysed by Delta7-sterol 5-desaturase: ACP90_12815, ACP90_12820.
  3-Oxopropanoate <=> beta-Alanine. L-Alanine + 3-Oxopropanoate <=> Pyruvate + beta-Alanine (R00907, EC 2.6.1.18). Catalysed by beta-alanine--pyruvate transaminase: ACP90_14505, ACP90_18700, ACP90_27300.
  Methylmalonate <=> (R)-Methylmalonyl-CoA. Methylmalonate + CoA + ATP <=> (R)-Methylmalonyl-CoA + AMP + Diphosphate (R03383, EC 6.2.1.-). Catalysed by malonyl-CoA/methylmalonyl-CoA synthetase: ACP90_19890, ACP90_22510.
  2,5-Dichloro-4-oxohex-2-enedioate <=> 2,5-Dichloro-carboxymethylenebut-2-en-4-olide. 2,5-Dichloro-carboxymethylenebut-2-en-4-olide + H2O <=> 2,5-Dichloro-4-oxohex-2-enedioate (R06835, EC 3.1.1.45). Catalysed by carboxymethylenebutenolidase: ACP90_22210.
  Glyoxylate + L-Aspartate <=> Oxaloacetate + Glycine. Glycine + Oxaloacetate <=> Glyoxylate + L-Aspartate (R00373, EC 2.6.1.35). Catalysed by glycine---oxaloacetate transaminase: ACP90_23570.
  L-Glutamate <=> L-Glutamine. L-Glutamine + H2O <=> L-Glutamate + Ammonia (R00256, EC 3.5.1.2, 6.3.5.5). Catalysed by glutaminase: ACP90_25760; carbamoyl-phosphate synthase large subunit: ACP90_08015; carbamoyl-phosphate synthase small subunit: ACP90_08030; phosphoribosylformylglycinamidine synthase subunit PurQ / glutaminase: ACP90_11195.
  L-Glutamate <=> D-Glutamate (R00260, EC 5.1.1.3). Catalysed by glutamate racemase: ACP90_10965.
  2-Oxoglutarate <=> L-Glutamate. 2 L-Glutamate + NADP+ <=> L-Glutamine + 2-Oxoglutarate + NADPH + H+ (R00114, EC 1.4.1.13). Catalysed by glutamate synthase (NADPH) large chain: ACP90_04475; glutamate synthase (NADPH) small chain: gltD.
  L-Glutamate <=> (S)-1-Pyrroline-5-carboxylate. (S)-1-Pyrroline-5-carboxylate + NAD+ + 2 H2O <=> L-Glutamate + NADH + H+ (R00707, EC 1.2.1.88). Catalysed by RHH-type transcriptional regulator, proline utilization regulon repressor / proline dehydrogenase / delta 1-pyrroline-5-carboxylate dehydrogenase: ACP90_24535.
  2-Oxoglutarate <=> L-Glutamate. L-Glutamate + NAD+ + H2O <=> 2-Oxoglutarate + Ammonia + NADH + H+ (R00243, EC 1.4.1.2). Catalysed by glutamate dehydrogenase: ACP90_01345.
  Glyoxylate <=> Glycolate. Glycolate + NADP+ <=> Glyoxylate + NADPH + H+ (R00465, EC 1.1.1.79). Catalysed by glyoxylate/hydroxypyruvate reductase: ACP90_05235.
  (4R)-4-Hydroxy-2-oxoglutarate <=> L-erythro-4-Hydroxyglutamate. L-erythro-4-Hydroxyglutamate + 2-Oxoglutarate <=> (4R)-4-Hydroxy-2-oxoglutarate + L-Glutamate (R05052, EC 2.6.1.1). Catalysed by aspartate aminotransferase: ACP90_07950.
  L-erythro-4-Hydroxyglutamate <=> L-1-Pyrroline-3-hydroxy-5-carboxylate. L-1-Pyrroline-3-hydroxy-5-carboxylate + NAD+ + 2 H2O <=> L-erythro-4-Hydroxyglutamate + NADH + H+ (R04444, EC 1.2.1.88). Catalysed by RHH-type transcriptional regulator, proline utilization regulon repressor / proline dehydrogenase / delta 1-pyrroline-5-carboxylate dehydrogenase: ACP90_24535.
  L-erythro-4-Hydroxyglutamate <=> L-1-Pyrroline-3-hydroxy-5-carboxylate. L-1-Pyrroline-3-hydroxy-5-carboxylate + NADP+ + 2 H2O <=> L-erythro-4-Hydroxyglutamate + NADPH + H+ (R04445, EC 1.2.1.88). Catalysed by RHH-type transcriptional regulator, proline utilization regulon repressor / proline dehydrogenase / delta 1-pyrroline-5-carboxylate dehydrogenase: ACP90_24535.
  L-erythro-4-Hydroxyglutamate <=> L-4-Hydroxyglutamate semialdehyde. L-erythro-4-Hydroxyglutamate + NADH + H+ <=> L-4-Hydroxyglutamate semialdehyde + NAD+ + H2O (R05051, EC 1.2.1.88). Catalysed by RHH-type transcriptional regulator, proline utilization regulon repressor / proline dehydrogenase / delta 1-pyrroline-5-carboxylate dehydrogenase: ACP90_24535.
  (4R)-4-Hydroxy-2-oxoglutarate <=> L-erythro-4-Hydroxyglutamate. D-Aspartate + (4R)-4-Hydroxy-2-oxoglutarate <=> Oxaloacetate + L-erythro-4-Hydroxyglutamate (R05053, EC 2.6.1.21). Catalysed by D-alanine transaminase: ACP90_14455.
  Glyoxylate <=> Glycolate. Glycolate + Acceptor <=> Glyoxylate + Reduced acceptor (R00476, EC 1.1.99.14). Catalysed by glycolate dehydrogenase FAD-linked subunit: ACP90_23375; glycolate dehydrogenase FAD-binding subunit: ACP90_23370; glycolate dehydrogenase iron-sulfur subunit: ACP90_23355.
  L-Serine + Glyoxylate <=> Glycine + Hydroxypyruvate. L-Serine + Pyruvate <=> Hydroxypyruvate + L-Alanine (R00585, EC 2.6.1.51). Catalysed by alanine-glyoxylate transaminase / serine-glyoxylate transaminase / serine-pyruvate transaminase: ACP90_23570, ACP90_26790.
  Pyridoxine <=> Pyridoxine phosphate. ATP + Pyridoxine <=> ADP + Pyridoxine phosphate (R01909, EC 2.7.1.35). Catalysed by pyridoxine kinase: ACP90_02355.
  Glycine <=> L-2-Amino-3-oxobutanoic acid. Acetyl-CoA + Glycine <=> CoA + L-2-Amino-3-oxobutanoic acid (R00371, EC 2.3.1.29). Catalysed by glycine C-acetyltransferase: ACP90_17690.
  Glycine <=> L-Threonine. L-Threonine <=> Glycine + Acetaldehyde (R00751, EC 4.1.2.48). Catalysed by threonine aldolase: ACP90_04500.
  L-Threonine <=> L-2-Amino-3-oxobutanoic acid. L-Threonine + NAD+ <=> L-2-Amino-3-oxobutanoic acid + NADH + H+ (R01465, EC 1.1.1.103). Catalysed by threonine 3-dehydrogenase: tdh (ACP90_17685).
  alpha-Aminopropiononitrile <=> Alanine. alpha-Aminopropiononitrile + 2 H2O <=> Alanine + Ammonia (R03542, EC 3.5.5.1). Catalysed by nitrilase: ACP90_07520.
  gamma-Amino-gamma-cyanobutanoate <=> Glutamate. gamma-Amino-gamma-cyanobutanoate + 2 H2O <=> Glutamate + Ammonia (R01887, EC 3.5.5.1). Catalysed by nitrilase: ACP90_07520.
  Pyruvate <=> (S)-Lactate. (S)-Lactate + 2 Ferricytochrome c <=> Pyruvate + 2 Ferrocytochrome c + 2 H+ (R00196, EC 1.1.2.3). Catalysed by L-lactate dehydrogenase (cytochrome): lldD (ACP90_23400).
  Acetate <=> Acetyl adenylate. ATP + Acetate <=> Diphosphate + Acetyl adenylate (R00316, EC 6.2.1.1). Catalysed by acetyl-CoA synthetase: ACP90_00985, ACP90_02520, ACP90_03090.
  Acetyl adenylate <=> Acetyl-CoA. Acetyl adenylate + CoA <=> AMP + Acetyl-CoA (R00236, EC 6.2.1.1). Catalysed by acetyl-CoA synthetase: ACP90_00985, ACP90_02520, ACP90_03090.
  Acetaldehyde <=> Acetate. Acetaldehyde + NAD+ + H2O <=> Acetate + NADH + H+ (R00710, EC 1.2.1.3). Catalysed by aldehyde dehydrogenase (NAD+): ACP90_03620, ACP90_11100, ACP90_18640, ACP90_22070.
  Acetaldehyde <=> Acetate. Acetaldehyde + NADP+ + H2O <=> Acetate + NADPH + H+ (R00711, EC 1.2.1.-). Catalysed by aldehyde dehydrogenase: ACP90_22800.
  Acetaldehyde <=> Phosphonoacetaldehyde. Phosphonoacetaldehyde + H2O <=> Acetaldehyde + Orthophosphate (R00747, EC 3.11.1.1). Catalysed by phosphonoacetaldehyde hydrolase: ACP90_12365.
  Methylphosphonate <=> alpha-D-Ribose 1-methylphosphonate 5-triphosphate. ATP + Methylphosphonate <=> alpha-D-Ribose 1-methylphosphonate 5-triphosphate + Adenine (R10185, EC 2.7.8.37). Catalysed by alpha-D-ribose 1-methylphosphonate 5-triphosphate synthase subunit PhnL: ACP90_01730; alpha-D-ribose 1-methylphosphonate 5-triphosphate synthase subunit PhnI: ACP90_01750; alpha-D-ribose 1-methylphosphonate 5-triphosphate synthase subunit PhnH: ACP90_01755; alpha-D-ribose 1-methylphosphonate 5-triphosphate synthase subunit PhnG: ACP90_01760.
  alpha-D-Ribose 1-methylphosphonate 5-triphosphate <=> alpha-D-Ribose 1-methylphosphonate 5-phosphate. alpha-D-Ribose 1-methylphosphonate 5-triphosphate + H2O <=> alpha-D-Ribose 1-methylphosphonate 5-phosphate + Diphosphate (R10186, EC 3.6.1.63). Catalysed by alpha-D-ribose 1-methylphosphonate 5-triphosphate diphosphatase: ACP90_01720, ACP90_12050.
  alpha-D-Ribose 1-methylphosphonate 5-phosphate <=> alpha-D-Ribose 1,2-cyclic phosphate 5-phosphate. alpha-D-Ribose 1-methylphosphonate 5-phosphate + S-Adenosyl-L-methionine + Reduced acceptor <=> alpha-D-Ribose 1,2-cyclic phosphate 5-phosphate + Methane + L-Methionine + 5'-Deoxyadenosine + Acceptor (R10204, EC 4.7.1.1). Catalysed by alpha-D-ribose 1-methylphosphonate 5-phosphate C-P lyase: ACP90_01740.
  alpha-D-Ribose 1,2-cyclic phosphate 5-phosphate <=> D-Ribose 1,5-bisphosphate. alpha-D-Ribose 1,2-cyclic phosphate 5-phosphate + H2O <=> D-Ribose 1,5-bisphosphate (R10205, EC 3.1.4.55). Catalysed by phosphoribosyl 1,2-cyclic phosphate phosphodiesterase: ACP90_14545.
  D-Ribose 1,5-bisphosphate <=> 5-Phospho-alpha-D-ribose 1-diphosphate. D-Ribose 1,5-bisphosphate + ATP <=> 5-Phospho-alpha-D-ribose 1-diphosphate + ADP (R06836, EC 2.7.4.23). Catalysed by ribose 1,5-bisphosphokinase: ACP90_01715.
  (S)-Lactate <=> Lactoyl-CoA. Lactoyl-CoA + Propanoate <=> (S)-Lactate + Propanoyl-CoA (R01449, EC 2.8.3.1). Catalysed by propionate CoA-transferase: ACP90_03195.
  Pyruvate <=> (R)-Lactate. (R)-Lactate + 2 Ferricytochrome c <=> Pyruvate + 2 Ferrocytochrome c + 2 H+ (R00197, EC 1.1.2.4). Catalysed by D-lactate dehydrogenase (cytochrome): ACP90_09400.
  Pyruvate <=> Acetyl phosphate. Pyruvate + Orthophosphate + Oxygen <=> Acetyl phosphate + Hydrogen peroxide + CO2 (R00207, EC 1.2.3.3). Catalysed by pyruvate oxidase: ACP90_05560.
  Acetyl phosphate <=> Acetate. Acetyl phosphate + H2O <=> Acetate + Orthophosphate (R00317, EC 3.6.1.7). Catalysed by acylphosphatase: ACP90_12940.
  Pyruvate <=> Acetyl-CoA. Pyruvate + CoA + NAD+ <=> Acetyl-CoA + CO2 + NADH + H+ (R00209, EC 1.2.1.104). Catalysed by pyruvate dehydrogenase E1 component subunit alpha: ACP90_14355; pyruvate dehydrogenase E1 component subunit beta: ACP90_14360; pyruvate dehydrogenase E1 component: ACP90_18755; dihydrolipoyl dehydrogenase: ACP90_14370, ACP90_25605; pyruvate dehydrogenase E2 component (dihydrolipoyllysine-residue acetyltransferase): ACP90_14365.
  Pyruvate <=> L-Cysteine. L-Cysteine + H2O <=> Hydrogen sulfide + Pyruvate + Ammonia (R00782, EC 4.4.1.13). Catalysed by cysteine-S-conjugate beta-lyase: ACP90_15595.
  L-Cystine <=> Thiocysteine. L-Cystine + H2O <=> Pyruvate + Ammonia + Thiocysteine (R02408, EC 4.4.1.13). Catalysed by cysteine-S-conjugate beta-lyase: ACP90_15595.
  L-Cysteate <=> 3-Sulfopyruvate. L-Cysteate + 2-Oxoglutarate <=> 3-Sulfopyruvate + L-Glutamate (R02433, EC 2.6.1.1). Catalysed by aspartate aminotransferase: ACP90_07950.
  Pyruvate <=> D-Alanine. D-Alanine + 2-Oxoglutarate <=> Pyruvate + D-Glutamate (R01148, EC 2.6.1.21). Catalysed by D-alanine transaminase: ACP90_14455.
  D-Alanine <=> D-Alanyl-D-alanine. ATP + 2 D-Alanine <=> ADP + Orthophosphate + D-Alanyl-D-alanine (R01150, EC 6.3.2.4). Catalysed by D-alanine-D-alanine ligase: ACP90_09305, ACP90_14525.
  Pyruvate <=> D-Alanine. D-Amino acid + Pyruvate <=> 2-Oxo acid + D-Alanine (R01344, EC 2.6.1.21). Catalysed by D-alanine transaminase: ACP90_14455.
  Pyruvate <=> Mercaptopyruvate. Mercaptopyruvate + Thioredoxin <=> Hydrogen sulfide + Pyruvate + Thioredoxin disulfide (R03105, EC 2.8.1.2). Catalysed by thiosulfate/3-mercaptopyruvate sulfurtransferase: ACP90_02640, sseA (ACP90_15550).
  3-Sulfinylpyruvate <=> 3-Sulfino-L-alanine. 3-Sulfino-L-alanine + 2-Oxoglutarate <=> 3-Sulfinylpyruvate + L-Glutamate (R02619, EC 2.6.1.1). Catalysed by aspartate aminotransferase: ACP90_07950.
  L-Cysteine + [Enzyme]-cysteine <=> [Enzyme]-S-sulfanylcysteine. [Enzyme]-cysteine + L-Cysteine <=> [Enzyme]-S-sulfanylcysteine + L-Alanine (R07460, EC 2.8.1.7). Catalysed by cysteine desulfurase: ACP90_15270.
  Mercaptopyruvate <=> L-Cysteine. L-Cysteine + 2-Oxoglutarate <=> Mercaptopyruvate + Glutamate (R00896, EC 2.6.1.1). Catalysed by aspartate aminotransferase: ACP90_07950.
  Methylglyoxal <=> Hydroxyacetone. Methylglyoxal + NADH + H+ <=> Hydroxyacetone + NAD+ (R10718, EC 1.1.1.-). Catalysed by methylglyoxal reductase: ACP90_04115.
  Phosphoenolpyruvate <=> Pyruvate. Nucleoside triphosphate + Pyruvate <=> NDP + Phosphoenolpyruvate (R02320, EC 2.7.1.40). Catalysed by pyruvate kinase: ACP90_04555.
  Oxaloacetate <=> L-Aspartate. L-Aspartate + H2O + Oxygen <=> Oxaloacetate + Ammonia + Hydrogen peroxide (R00357, EC 1.4.3.16). Catalysed by L-aspartate oxidase: ACP90_22555.
  Glycine + Glyoxylate <=> D-erythro-3-Hydroxyaspartate. D-erythro-3-Hydroxyaspartate <=> Glycine + Glyoxylate (R09718, EC 4.1.3.41). Catalysed by 3-hydroxy-D-aspartate aldolase: ACP90_23560.
  Glycine <=> N,N-Dimethylglycine. 2 S-Adenosyl-L-methionine + Glycine <=> 2 S-Adenosyl-L-homocysteine + N,N-Dimethylglycine (R10060, EC 2.1.1.156). Catalysed by glycine/sarcosine/dimethylglycine N-methyltransferase: ACP90_08120.
  Glyoxylate <=> Glycolate. Glycolate + NAD+ <=> Glyoxylate + NADH + H+ (R00717, EC 1.1.1.26). Catalysed by glyoxylate reductase: ACP90_00785.
  2-Oxoglutarate <=> Succinyl-CoA. 2-Oxoglutarate + CoA + NAD+ <=> Succinyl-CoA + CO2 + NADH + H+ (R08549, EC 1.2.1.105). Catalysed by 2-oxoglutarate dehydrogenase E1 component: sucA; dihydrolipoyl dehydrogenase: ACP90_14370, ACP90_25605; 2-oxoglutarate dehydrogenase E2 component (dihydrolipoamide succinyltransferase): ACP90_25625.
